ADP-L-glycero-beta-D-manno-heptose biosynthesis in an organism or community that the file does not name
Subsystem of ec042 (PaulineGHG/aucomana), a genome-scale metabolic model of an organism or community that the file does not name. It holds 5 reactions and 5 genes.

1. phosphoheptose isomerase (RXN0-4301)
   D-sedoheptulose 7-phosphate -> D-glycero-D-manno-heptose 7-phosphate  (cytosol)
   Genes: EC042_0239

2. ATP:D-glycero-beta-D-manno-heptose 7-phosphate 1-phosphotransferase (RXN0-4341)
   D-glycero-D-manno-heptose 7-phosphate + ATP -> H+ + D-glycero-β-D-manno-heptose 1,7-bisphosphate + ADP  (cytosol)
   Genes: EC042_3345

3. D,D-heptose 1,7-bisphosphate phosphatase (RXN0-4361)
   D-glycero-β-D-manno-heptose 1,7-bisphosphate + H2O -> D-glycero-β-D-manno-heptose 1-phosphate + phosphate  (cytosol)
   Genes: EC042_0199

4. D-glycero-D-manno-hepose 1-phosphate adenyltransferase (RXN0-4342)
   H+ + D-glycero-β-D-manno-heptose 1-phosphate + ATP -> ADP-D-glycero-β-D-manno-heptose + diphosphate  (cytosol)
   Genes: EC042_3345

5. ADP-L-glycero-D-manno-heptose-6-epimerase (5.1.3.20-RXN)
   ADP-D-glycero-β-D-manno-heptose -> ADP-L-glycero-β-D-manno-heptose  (cytosol)
   Genes: (EC042_3933) or (EC042_3929)